One subsystem of modelFixedFinal (cristalzucsd/RhodopseudomonasPalustris), a genome-scale metabolic model of an organism or community that the file does not name: 13 reactions and 25 genes.
The model file names no subsystems; reactions are grouped by the subsystem or pathway that their identifiers have in BiGG, VMH, KEGG or MetaCyc, so a group may be only a fragment of its pathway.

- UDP-N-acetyl-D-glucosamine + R-3-hydroxypalmitoyl-[acyl-carrier protein] → Acyl carrier protein + UDP-3-O-(3-hydroxyhexadecanoyl)-N-acetylglucosamine in the unknownCompartment4. UDP-N-acetylglucosamine acyltransferase (Synechococcus elongatus 7942), encoded by RPE_RS06585.
- H2O + UDP-3-O-(3-hydroxyhexadecanoyl)-N-acetylglucosamine → UDP-3-O-(3-hydroxyhexadecanoyl)-D-glucosamine + Acetate in the unknownCompartment4. UDP-3-O-acetylglucosamine deacetylase (Synechococcus elongatus 7942), encoded by RPE_RS10625.
- UDP-3-O-(3-hydroxyhexadecanoyl)-D-glucosamine + R-3-hydroxypalmitoyl-[acyl-carrier protein] → Acyl carrier protein + H+ + UDP-2,3-bis(3-hydroxyhexadecanoyl)glucosamine in the unknownCompartment4. UDP-3-O-(3-hydroxypalmitoyl)glucosamine acyltransferase (Synechococcus elongatus 7942), encoded by RPE_RS12850 or RPE_RS12980.
- 2,3-Bis(3-hydroxyhexadecanoyl)-beta-D-glucosaminyl 1-phosphate + UDP-2,3-bis(3-hydroxyhexadecanoyl)glucosamine → UDP + H+ + Lipid A Disaccharide (cyanobacterial) in the unknownCompartment4. Lipid A disaccaride synthase (Synechococcus elongatus 7942), encoded by RPE_RS12870.
- Lipid A Disaccharide (cyanobacterial) + CMP-3-deoxy-D-manno-octulosonate → CMP + KDO-lipid IV A (Synechococcus elongatus 7942) in the unknownCompartment4. 3-deoxy-D-manno-octulosonic acid transferase, encoded by RPE_RS04435.
- 0.3128 GDP-L-fucose + 0.0865 KDO-lipid IV A (Synechococcus elongatus 7942) + 0.0558 Undecaprenyl-diphospho-N-acetylglucosamine-N-acetylmannosamine → 0.3128 GDP + 0.0558 Undecaprenyl diphosphate + Inner core oligosaccharide lipid A (Synechococcus elongatus 7942) in the unknownCompartment4. Inner core lipid A biosynthesis, encoded by RPE_RS07285 or (RPE_RS07590 and RPE_RS04030 and RPE_RS05485) or RPE_RS14270.
- H2O + ATP + Inner core oligosaccharide lipid A (Synechococcus elongatus 7942) → Phosphate + ADP + H+ + Inner core oligosaccharide lipid A (Synechococcus elongatus 7942) in the unknownCompartment4. Inner core lipid A transport (periplasm), encoded by RPE_RS00525 or RPE_RS01505 or RPE_RS01525 or RPE_RS02580 or RPE_RS03275 or RPE_RS05470.
- Inner core oligosaccharide lipid A (Synechococcus elongatus 7942) + O-antigen oligosaccharide (Synechococcus elongatus 7942) → H2O + O-antigen bound to core oligosaccharide lipid A (Synechococcus elongatus 7942) in the unknownCompartment4. O-antigen ligation (periplasm), encoded by RPE_RS01130 or RPE_RS01505 or RPE_RS03275 or RPE_RS15585 or RPE_RS15690 or RPE_RS16590 or RPE_RS19265 or RPE_RS21185.
- H2O + ATP + O-antigen bound to core oligosaccharide lipid A (Synechococcus elongatus 7942) → Phosphate + ADP + H+ + O-antigen bound to core oligosaccharide lipid A (Synechococcus elongatus 7942) in the unknownCompartment4. O-antigen LPS transport (extracellular), no gene assigned.
- H2O + UDP-2,3-bis(3-hydroxyhexadecanoyl)glucosamine → 2 H+ + UMP + 2,3-Bis(3-hydroxyhexadecanoyl)-beta-D-glucosaminyl 1-phosphate in the unknownCompartment4. UDP-sugar hydrolase (Synechococcus elongatus 7942), no gene assigned.
- UDP-N-acetyl-D-mannosamine + Undecaprenyl diphospho N-acetyl-glucosamine → UDP + H+ + Undecaprenyl-diphospho-N-acetylglucosamine-N-acetylmannosamine in the unknownCompartment4. UDP-N-acetyl-D-mannosamine transferase, encoded by RPE_RS17470.
- 0.2775 UDPgalactose + 2.2481 GDP-D-mannose + 0.0999 UDPglucose → 0.3774 UDP + 2.2481 GDP + 2.6255 H+ + O-antigen oligosaccharide (Synechococcus elongatus 7942) in the unknownCompartment4. O-antigen synthesis (Synechococcus elongatus 7942), encoded by RPE_RS24645.
- H2O + ATP + O-antigen oligosaccharide (Synechococcus elongatus 7942) → Phosphate + ADP + H+ + O-antigen oligosaccharide (Synechococcus elongatus 7942) in the unknownCompartment4. O-antigen transport (periplasm), encoded by RPE_RS01130 or RPE_RS01505 or RPE_RS03275 or RPE_RS15585 or RPE_RS15690 or RPE_RS16590 or RPE_RS19265 or RPE_RS21185.

Subsystem: Lipopolysaccharide/O-antigen Biosynthesis